Porphyromonas gingivalis W83 SEED model (ModelSEED/ProjectNotebooks): Isoleucine degradation
Organism: Porphyromonas gingivalis W83
3 reactions and 3 genes.

reaction | equation | compartment | EC | gene rule | PMID
rxn01575: L-Isoleucine:2-oxoglutarate aminotransferase | 2-Oxoglutarate + L-Isoleucine <=> L-Glutamate + 3MOP | cytosol | 2.6.1.42 | peg.1110 | -
rxn02933: (2S,3S)-3-hydroxy-2-methylbutanoyl-CoA:NAD+ oxidoreductase | NAD + 2-methyl-3-hydroxy-butyryl-CoA <=> NADH + H+ + 2-Methylacetoacetyl-CoA | cytosol | 1.1.1.35 | peg.936 | -
rxn02268: (S)-2-methylbutanoyl-CoA:oxygen 2,3-oxidoreductase | O2 + 2 2-Methylbutyryl-CoA => 2 H2O + 2 Tiglyl-CoA | cytosol | 1.3.99.2 | peg.932 | -

Genes: peg.1110, peg.936, peg.932